Carnitine shuttle (endoplasmic reticular) in Homo sapiens
Subsystem of blankName (saracardoso/Metabolic_Models), a genome-scale metabolic model of Homo sapiens. It holds 131 reactions and 7 genes.

1. MAR02780, EC 2.3.1.7
   CoA + O-acetylcarnitine -> acetyl-CoA + L-carnitine  (endoplasmic reticulum)
   Genes: CRAT
   Evidence: PMID 14598172, 2351134, 6361812, 8132483 Closed in the default model.

2. MAR02783
   L-carnitine [cytosol] + malonyl-carnitin [endoplasmic reticulum] <-> L-carnitine [endoplasmic reticulum] + malonyl-carnitin [cytosol]
   Genes: SLC25A20 or SLC25A29
   Evidence: PMID 14598172, 18406340, 6361812, 8132483, 1735445, 1988962, 2351134, 2355017, 7892212

3. MAR02785, EC 2.3.1.7
   CoA + malonyl-carnitin <-> L-carnitine + malonyl-CoA  (endoplasmic reticulum)
   Genes: CRAT
   Evidence: PMID 1735445, 1988962, 2355017, 6361812, 7892212

4. MAR02794, EC 2.3.1.7
   (9E)-tetradecenoyl-CoA + L-carnitine -> CoA + tetradecenoylcarnitine(5)  (endoplasmic reticulum)
   Genes: CRAT Closed in the default model.

5. MAR02793
   L-carnitine [cytosol] + tetradecenoylcarnitine(5) [endoplasmic reticulum] -> L-carnitine [endoplasmic reticulum] + tetradecenoylcarnitine(5) [cytosol]
   Genes: SLC22A5 Closed in the default model.

6. MAR02796, EC 2.3.1.7
   (7Z)-tetradecenoyl-CoA + L-carnitine -> CoA + tetradecenoylcarnitine(7)  (endoplasmic reticulum)
   Genes: CRAT Closed in the default model.

7. MAR02795
   L-carnitine [cytosol] + tetradecenoylcarnitine(7) [endoplasmic reticulum] -> L-carnitine [endoplasmic reticulum] + tetradecenoylcarnitine(7) [cytosol]
   Genes: SLC22A5 Closed in the default model.

8. MAR02798, EC 2.3.1.7
   5-tetradecenoyl-CoA + L-carnitine -> CoA + tetradecenoylcarnitine(9)  (endoplasmic reticulum)
   Genes: CRAT Closed in the default model.

9. MAR02797
   L-carnitine [cytosol] + tetradecenoylcarnitine(9) [endoplasmic reticulum] -> L-carnitine [endoplasmic reticulum] + tetradecenoylcarnitine(9) [cytosol]
   Genes: SLC22A5 Closed in the default model.

10. MAR02806, EC 2.3.1.7
   7-hexadecenoyl-CoA + L-carnitine -> CoA + hexadecenoylcarnitine(9)  (endoplasmic reticulum)
   Genes: CRAT Closed in the default model.

11. MAR02805
   hexadecenoylcarnitine(9) [endoplasmic reticulum] + L-carnitine [cytosol] -> hexadecenoylcarnitine(9) [cytosol] + L-carnitine [endoplasmic reticulum]
   Genes: SLC22A5 Closed in the default model.

12. MAR02807
   L-carnitine [cytosol] + palmitoleoyl-carnitine [endoplasmic reticulum] <-> L-carnitine [endoplasmic reticulum] + palmitoleoyl-carnitine [cytosol]
   Genes: SLC22A5
   Evidence: PMID 14598172, 18406340, 6361812, 8132483, 1735445, 1988962, 2351134, 2355017, 7892212

13. MAR02809, EC 2.3.1.7
   CoA + palmitoleoyl-carnitine <-> L-carnitine + palmitoleoyl-CoA  (endoplasmic reticulum)
   Genes: CRAT
   Evidence: PMID 1735445, 1988962, 2355017, 6361812, 7892212

14. MAR02814, EC 2.3.1.7
   (10Z)-heptadecenoyl-CoA + L-carnitine -> CoA + heptadecenoylcarnitine(7)  (endoplasmic reticulum)
   Genes: CRAT Closed in the default model.

15. MAR02813
   heptadecenoylcarnitine(7) [endoplasmic reticulum] + L-carnitine [cytosol] -> heptadecenoylcarnitine(7) [cytosol] + L-carnitine [endoplasmic reticulum]
   Genes: SLC22A5 Closed in the default model.

16. MAR02816, EC 2.3.1.7
   9-heptadecenoyl-CoA + L-carnitine -> CoA + heptadecenoylcarnitine(8)  (endoplasmic reticulum)
   Genes: CRAT Closed in the default model.

17. MAR02815
   heptadecenoylcarnitine(8) [endoplasmic reticulum] + L-carnitine [cytosol] -> heptadecenoylcarnitine(8) [cytosol] + L-carnitine [endoplasmic reticulum]
   Genes: SLC22A5 Closed in the default model.

18. MAR02822, EC 2.3.1.7
   (13Z)-octadecenoyl-CoA + L-carnitine -> CoA + octadecenoylcarnitine(5)  (endoplasmic reticulum)
   Genes: CRAT Closed in the default model.

19. MAR02821
   L-carnitine [cytosol] + octadecenoylcarnitine(5) [endoplasmic reticulum] -> L-carnitine [endoplasmic reticulum] + octadecenoylcarnitine(5) [cytosol]
   Genes: SLC22A5 Closed in the default model.

20. MAR02825
   L-carnitine [endoplasmic reticulum] + L-oleoylcarnitine [cytosol] -> L-carnitine [cytosol] + L-oleoylcarnitine [endoplasmic reticulum]
   Genes: SLC22A5
   Evidence: PMID 14598172, 18406340, 6361812, 8132483, 1735445, 1988962, 2351134, 2355017, 7892212 Closed in the default model.

21. MAR02778
   L-carnitine [cytosol] + O-acetylcarnitine [endoplasmic reticulum] -> L-carnitine [endoplasmic reticulum] + O-acetylcarnitine [cytosol]
   Genes: SLC22A5
   Evidence: PMID 14598172, 18406340, 6361812, 8132483, 1735445, 1988962, 2351134, 2355017, 7892212 Closed in the default model.

22. MAR02829
   (9E)-octadecenoylcarnitine [cytosol] + L-carnitine [endoplasmic reticulum] -> (9E)-octadecenoylcarnitine [endoplasmic reticulum] + L-carnitine [cytosol]
   Genes: SLC22A5 Closed in the default model.

23. MAR02830, EC 2.3.1.7
   (9E)-octadecenoylcarnitine + CoA -> (9E)-octadecenoyl-CoA + L-carnitine  (endoplasmic reticulum)
   Genes: CRAT Closed in the default model.

24. MAR02832, EC 2.3.1.7
   (7Z)-octadecenoyl-CoA + L-carnitine -> CoA + octadecenoylcarnitine(11)  (endoplasmic reticulum)
   Genes: CRAT Closed in the default model.

25. MAR02831
   L-carnitine [cytosol] + octadecenoylcarnitine(11) [endoplasmic reticulum] -> L-carnitine [endoplasmic reticulum] + octadecenoylcarnitine(11) [cytosol]
   Genes: SLC22A5 Closed in the default model.

26. MAR02833
   (6Z,9Z)-octadecadienoylcarnitine [cytosol] + L-carnitine [endoplasmic reticulum] -> (6Z,9Z)-octadecadienoylcarnitine [endoplasmic reticulum] + L-carnitine [cytosol]
   Genes: SLC22A5 Closed in the default model.

27. MAR02834, EC 2.3.1.7
   (6Z,9Z)-octadecadienoylcarnitine + CoA -> (6Z,9Z)-octadecadienoyl-CoA + L-carnitine  (endoplasmic reticulum)
   Genes: CRAT Closed in the default model.

28. MAR02840, EC 2.3.1.7
   (11Z)-eicosenoyl-CoA + L-carnitine -> CoA + eicosenoylcarnitine(9)  (endoplasmic reticulum)
   Genes: CRAT Closed in the default model.

29. MAR02839
   eicosenoylcarnitine(9) [endoplasmic reticulum] + L-carnitine [cytosol] -> eicosenoylcarnitine(9) [cytosol] + L-carnitine [endoplasmic reticulum]
   Genes: SLC22A5 Closed in the default model.

30. MAR02842, EC 2.3.1.7
   9-eicosenoyl-CoA + L-carnitine -> CoA + eicosenoylcarnitine(11)  (endoplasmic reticulum)
   Genes: CRAT Closed in the default model.

31. MAR02841
   eicosenoylcarnitine(11) [endoplasmic reticulum] + L-carnitine [cytosol] -> eicosenoylcarnitine(11) [cytosol] + L-carnitine [endoplasmic reticulum]
   Genes: SLC22A5 Closed in the default model.

32. MAR02844, EC 2.3.1.7
   (13Z)-eicosenoyl-CoA + L-carnitine -> CoA + eicosenoylcarnitine(7)  (endoplasmic reticulum)
   Genes: CRAT Closed in the default model.

33. MAR02843
   eicosenoylcarnitine(7) [endoplasmic reticulum] + L-carnitine [cytosol] -> eicosenoylcarnitine(7) [cytosol] + L-carnitine [endoplasmic reticulum]
   Genes: SLC22A5 Closed in the default model.

34. MAR02845
   (8Z,11Z)-eicosadienoylcarnitine [cytosol] + L-carnitine [endoplasmic reticulum] -> (8Z,11Z)-eicosadienoylcarnitine [endoplasmic reticulum] + L-carnitine [cytosol]
   Genes: SLC22A5 Closed in the default model.

35. MAR02787
   dodecanoylcarnitine [endoplasmic reticulum] + L-carnitine [cytosol] -> dodecanoylcarnitine [cytosol] + L-carnitine [endoplasmic reticulum]
   Genes: SLC22A5 Closed in the default model.

36. MAR02846, EC 2.3.1.7
   (8Z,11Z)-eicosadienoyl-CoA + L-carnitine -> (8Z,11Z)-eicosadienoylcarnitine + CoA  (endoplasmic reticulum)
   Genes: CRAT Closed in the default model.

37. MAR02847
   (5Z,8Z,11Z)-eicosatrienoylcarnitine [cytosol] + L-carnitine [endoplasmic reticulum] -> (5Z,8Z,11Z)-eicosatrienoylcarnitine [endoplasmic reticulum] + L-carnitine [cytosol]
   Genes: SLC22A5 Closed in the default model.

38. MAR02789
   L-carnitine [cytosol] + tridecanoylcarnitine [endoplasmic reticulum] -> L-carnitine [endoplasmic reticulum] + tridecanoylcarnitine [cytosol]
   Genes: SLC22A5 Closed in the default model.

39. MAR02848, EC 2.3.1.7
   (5Z,8Z,11Z)-eicosatrienoyl-CoA + L-carnitine -> (5Z,8Z,11Z)-eicosatrienoylcarnitine + CoA  (endoplasmic reticulum)
   Genes: CRAT Closed in the default model.

40. MAR02854, EC 2.3.1.7
   (13Z)-docosenoyl-CoA + L-carnitine -> CoA + docosenoylcarnitine  (endoplasmic reticulum)
   Genes: CRAT Closed in the default model.

41. MAR02853
   docosenoylcarnitine [endoplasmic reticulum] + L-carnitine [cytosol] -> docosenoylcarnitine [cytosol] + L-carnitine [endoplasmic reticulum]
   Genes: SLC22A5 Closed in the default model.

42. MAR02856, EC 2.3.1.7
   (11Z)-docosenoyl-CoA + L-carnitine -> CoA + docosenoylcarnitine(11)  (endoplasmic reticulum)
   Genes: CRAT Closed in the default model.

43. MAR02855
   docosenoylcarnitine(11) [endoplasmic reticulum] + L-carnitine [cytosol] -> docosenoylcarnitine(11) [cytosol] + L-carnitine [endoplasmic reticulum]
   Genes: SLC22A5 Closed in the default model.

44. MAR02861
   (6Z,9Z,12Z,15Z)-octadecatetraenoylcarnitine [cytosol] + L-carnitine [endoplasmic reticulum] -> (6Z,9Z,12Z,15Z)-octadecatetraenoylcarnitine [endoplasmic reticulum] + L-carnitine [cytosol]
   Genes: SLC22A5 Closed in the default model.

45. MAR02791
   L-carnitine [cytosol] + tetradecanoylcarnitine [endoplasmic reticulum] -> L-carnitine [endoplasmic reticulum] + tetradecanoylcarnitine [cytosol]
   Genes: SLC22A5 Closed in the default model.

46. MAR02862, EC 2.3.1.7
   (6Z,9Z,12Z,15Z)-octadecatetraenoyl-CoA + L-carnitine -> (6Z,9Z,12Z,15Z)-octadecatetraenoylcarnitine + CoA  (endoplasmic reticulum)
   Genes: CRAT Closed in the default model.

47. MAR02863
   (8Z,11Z,14Z,17Z)-eicosatetraenoylcarnitine [cytosol] + L-carnitine [endoplasmic reticulum] -> (8Z,11Z,14Z,17Z)-eicosatetraenoylcarnitine [endoplasmic reticulum] + L-carnitine [cytosol]
   Genes: SLC22A5 Closed in the default model.

48. MAR02799
   L-carnitine [cytosol] + pentadecanoylcarnitine [endoplasmic reticulum] -> L-carnitine [endoplasmic reticulum] + pentadecanoylcarnitine [cytosol]
   Genes: SLC22A5 Closed in the default model.

49. MAR02864, EC 2.3.1.7
   (8Z,11Z,14Z,17Z)-eicosatetraenoyl-CoA + L-carnitine -> (8Z,11Z,14Z,17Z)-eicosatetraenoylcarnitine + CoA  (endoplasmic reticulum)
   Genes: CRAT Closed in the default model.

50. MAR02865
   (5Z,8Z,11Z,14Z,17Z)-eicosapentaenoylcarnitine [cytosol] + L-carnitine [endoplasmic reticulum] <-> (5Z,8Z,11Z,14Z,17Z)-eicosapentaenoylcarnitine [endoplasmic reticulum] + L-carnitine [cytosol]
   Genes: SLC22A5

51. MAR02866, EC 2.3.1.7
   (5Z,8Z,11Z,14Z,17Z)-eicosapentaenoyl-CoA + L-carnitine <-> (5Z,8Z,11Z,14Z,17Z)-eicosapentaenoylcarnitine + CoA  (endoplasmic reticulum)
   Genes: CRAT

52. MAR02801
   L-carnitine [cytosol] + L-palmitoylcarnitine [endoplasmic reticulum] -> L-carnitine [endoplasmic reticulum] + L-palmitoylcarnitine [cytosol]
   Genes: SLC22A5
   Evidence: PMID 14598172, 18406340, 6361812, 8132483, 1735445, 1988962, 2351134, 2355017, 7892212, 9399886 Closed in the default model.

53. MAR02867
   (7Z,10Z,13Z,16Z,19Z)-docosapentaenoylcarnitine [cytosol] + L-carnitine [endoplasmic reticulum] <-> (7Z,10Z,13Z,16Z,19Z)-docosapentaenoylcarnitine [endoplasmic reticulum] + L-carnitine [cytosol]
   Genes: SLC22A5

54. MAR02868, EC 2.3.1.7
   (7Z,10Z,13Z,16Z,19Z)-docosapentaenoyl-CoA + L-carnitine <-> (7Z,10Z,13Z,16Z,19Z)-docosapentaenoylcarnitine + CoA  (endoplasmic reticulum)
   Genes: CRAT

55. MAR02811
   heptadecanoylcarnitine [endoplasmic reticulum] + L-carnitine [cytosol] -> heptadecanoylcarnitine [cytosol] + L-carnitine [endoplasmic reticulum]
   Genes: SLC22A5 Closed in the default model.

56. MAR02869
   docosahexaenoylcarnitine [endoplasmic reticulum] + L-carnitine [cytosol] <-> docosahexaenoylcarnitine [cytosol] + L-carnitine [endoplasmic reticulum]
   Genes: SLC22A5

57. MAR02870, EC 2.3.1.7
   (4Z,7Z,10Z,13Z,16Z,19Z)-docosahexaenoyl-CoA + L-carnitine <-> CoA + docosahexaenoylcarnitine  (endoplasmic reticulum)
   Genes: CRAT

58. MAR02871
   (11Z,14Z,17Z)-eicosatrienoylcarnitine [cytosol] + L-carnitine [endoplasmic reticulum] -> (11Z,14Z,17Z)-eicosatrienoylcarnitine [endoplasmic reticulum] + L-carnitine [cytosol]
   Genes: SLC22A5 Closed in the default model.

59. MAR02817
   L-carnitine [cytosol] + stearoylcarnitine [endoplasmic reticulum] -> L-carnitine [endoplasmic reticulum] + stearoylcarnitine [cytosol]
   Genes: SLC22A5 Closed in the default model.

60. MAR02872, EC 2.3.1.7
   (11Z,14Z,17Z)-eicosatrienoyl-CoA + L-carnitine -> (11Z,14Z,17Z)-eicosatrienoylcarnitine + CoA  (endoplasmic reticulum)
   Genes: CRAT Closed in the default model.

61. MAR02873
   13,16,19-docosatrienoylcarnitine [cytosol] + L-carnitine [endoplasmic reticulum] -> 13,16,19-docosatrienoylcarnitine [endoplasmic reticulum] + L-carnitine [cytosol]
   Genes: SLC22A5 Closed in the default model.

62. MAR02823
   L-carnitine [cytosol] + octadecenoylcarnitine(7) [endoplasmic reticulum] -> L-carnitine [endoplasmic reticulum] + octadecenoylcarnitine(7) [cytosol]
   Genes: SLC22A5 Closed in the default model.

63. MAR02874, EC 2.3.1.7
   13,16,19-docosatrienoyl-CoA + L-carnitine -> 13,16,19-docosatrienoylcarnitine + CoA  (endoplasmic reticulum)
   Genes: CRAT Closed in the default model.

64. MAR02875
   10,13,16,19-docosatetraenoylcarnitine [cytosol] + L-carnitine [endoplasmic reticulum] -> 10,13,16,19-docosatetraenoylcarnitine [endoplasmic reticulum] + L-carnitine [cytosol]
   Genes: SLC22A5 Closed in the default model.

65. MAR02835
   L-carnitine [cytosol] + nonadecanoylcarnitine [endoplasmic reticulum] -> L-carnitine [endoplasmic reticulum] + nonadecanoylcarnitine [cytosol]
   Genes: SLC22A5 Closed in the default model.

66. MAR02876, EC 2.3.1.7
   10,13,16,19-docosatetraenoyl-CoA + L-carnitine -> 10,13,16,19-docosatetraenoylcarnitine + CoA  (endoplasmic reticulum)
   Genes: CRAT Closed in the default model.

67. MAR02878
   12,15,18,21-tetracosatetraenoylcarnitine [cytosol] + L-carnitine [endoplasmic reticulum] <-> 12,15,18,21-tetracosatetraenoylcarnitine [endoplasmic reticulum] + L-carnitine [cytosol]
   Genes: SLC22A5

68. MAR02879, EC 2.3.1.7
   12,15,18,21-tetracosatetraenoyl-CoA + L-carnitine <-> 12,15,18,21-tetracosatetraenoylcarnitine + CoA  (endoplasmic reticulum)
   Genes: CRAT

69. MAR02837
   eicosanoylcarnitine [endoplasmic reticulum] + L-carnitine [cytosol] -> eicosanoylcarnitine [cytosol] + L-carnitine [endoplasmic reticulum]
   Genes: SLC22A5 Closed in the default model.

70. MAR02896
   L-carnitine [cytosol] + ocosatetraenoylcarnitine [endoplasmic reticulum] <-> L-carnitine [endoplasmic reticulum] + ocosatetraenoylcarnitine [cytosol]
   Genes: SLC22A5

71. MAR02897, EC 2.3.1.7
   (7Z,10Z,13Z,16Z)-docosatetraenoyl-CoA + L-carnitine <-> CoA + ocosatetraenoylcarnitine  (endoplasmic reticulum)
   Genes: CRAT

72. MAR02898
   (4Z,7Z,10Z,13Z,16Z)-docosapentaenoylcarnitine [cytosol] + L-carnitine [endoplasmic reticulum] -> (4Z,7Z,10Z,13Z,16Z)-docosapentaenoylcarnitine [endoplasmic reticulum] + L-carnitine [cytosol]
   Genes: SLC22A5 Closed in the default model.

73. MAR02849
   heneicosanoylcarnitine [endoplasmic reticulum] + L-carnitine [cytosol] -> heneicosanoylcarnitine [cytosol] + L-carnitine [endoplasmic reticulum]
   Genes: SLC22A5 Closed in the default model.

74. MAR02899, EC 2.3.1.7
   (4Z,7Z,10Z,13Z,16Z)-docosapentaenoyl-CoA + L-carnitine -> (4Z,7Z,10Z,13Z,16Z)-docosapentaenoylcarnitine + CoA  (endoplasmic reticulum)
   Genes: CRAT Closed in the default model.

75. MAR02900
   eicosadienoylcarnitine [endoplasmic reticulum] + L-carnitine [cytosol] <-> eicosadienoylcarnitine [cytosol] + L-carnitine [endoplasmic reticulum]
   Genes: SLC22A5

76. MAR02901, EC 2.3.1.7
   (11Z,14Z)-eicosadienoyl-CoA + L-carnitine <-> CoA + eicosadienoylcarnitine  (endoplasmic reticulum)
   Genes: CRAT

77. MAR02902
   (13Z,16Z)-docosadienoylcarnitine [cytosol] + L-carnitine [endoplasmic reticulum] -> (13Z,16Z)-docosadienoylcarnitine [endoplasmic reticulum] + L-carnitine [cytosol]
   Genes: SLC22A5 Closed in the default model.

78. MAR02851
   docosanoylcarnitine [endoplasmic reticulum] + L-carnitine [cytosol] -> docosanoylcarnitine [cytosol] + L-carnitine [endoplasmic reticulum]
   Genes: SLC22A5 Closed in the default model.

79. MAR02903, EC 2.3.1.7
   (13Z,16Z)-docosadienoyl-CoA + L-carnitine -> (13Z,16Z)-docosadienoylcarnitine + CoA + H+  (endoplasmic reticulum)
   Genes: CRAT Closed in the default model.

80. MAR02904
   10,13,16-docosatrienoylcarnitine [cytosol] + L-carnitine [endoplasmic reticulum] <-> 10,13,16-docosatrienoylcarnitine [endoplasmic reticulum] + L-carnitine [cytosol]
   Genes: SLC22A5

81. MAR02905, EC 2.3.1.7
   10,13,16-docosatrienoyl-CoA + L-carnitine <-> 10,13,16-docosatrienoylcarnitine + CoA  (endoplasmic reticulum)
   Genes: CRAT

82. MAR02857
   L-carnitine [cytosol] + octadecatrienoylcarnitine [endoplasmic reticulum] -> L-carnitine [endoplasmic reticulum] + octadecatrienoylcarnitine [cytosol]
   Genes: SLC22A5 Closed in the default model.

83. MAR02913
   (15Z)-tetracosenoylcarnitine [cytosol] + L-carnitine [endoplasmic reticulum] <-> (15Z)-tetracosenoylcarnitine [endoplasmic reticulum] + L-carnitine [cytosol]
   Genes: SLC22A5

84. MAR02914, EC 2.3.1.7
   (15Z)-tetracosenoyl-CoA + L-carnitine <-> (15Z)-tetracosenoylcarnitine + CoA  (endoplasmic reticulum)
   Genes: CRAT

85. MAR02880
   L-carnitine [cytosol] + linoleic-carnitine [endoplasmic reticulum] -> L-carnitine [endoplasmic reticulum] + linoleic-carnitine [cytosol]
   Genes: SLC22A5 Closed in the default model.

86. MAR02922
   (9Z,12Z,15Z,18Z,21Z)-tetracosapentaenoylcarnitine [cytosol] + L-carnitine [endoplasmic reticulum] -> (9Z,12Z,15Z,18Z,21Z)-tetracosapentaenoylcarnitine [endoplasmic reticulum] + L-carnitine [cytosol]
   Genes: SLC22A5 Closed in the default model.

87. MAR02884
   gamma-linolenoylcarnitine [endoplasmic reticulum] + L-carnitine [cytosol] -> gamma-linolenoylcarnitine [cytosol] + L-carnitine [endoplasmic reticulum]
   Genes: SLC22A5 Closed in the default model.

88. MAR02923, EC 2.3.1.7
   (9Z,12Z,15Z,18Z,21Z)-tetracosapentaenoyl-CoA + L-carnitine -> (9Z,12Z,15Z,18Z,21Z)-tetracosapentaenoylcarnitine + CoA  (endoplasmic reticulum)
   Genes: CRAT Closed in the default model.

89. MAR02925
   (9Z,12Z,15Z,18Z)-tetracosatetraenoylcarnitine [cytosol] + L-carnitine [endoplasmic reticulum] -> (9Z,12Z,15Z,18Z)-tetracosatetraenoylcarnitine [endoplasmic reticulum] + L-carnitine [cytosol]
   Genes: SLC22A5 Closed in the default model.

90. MAR02888
   eicosatrienoylcarnitine [endoplasmic reticulum] + L-carnitine [cytosol] -> eicosatrienoylcarnitine [cytosol] + L-carnitine [endoplasmic reticulum]
   Genes: SLC22A5 Closed in the default model.

91. MAR02926, EC 2.3.1.7
   (9Z,12Z,15Z,18Z)-tetracosatetraenoyl-CoA + L-carnitine -> (9Z,12Z,15Z,18Z)-tetracosatetraenoylcarnitine + CoA  (endoplasmic reticulum)
   Genes: CRAT Closed in the default model.

92. MAR02928
   (6Z,9Z,12Z,15Z,18Z)-tetracosapentaenoylcarnitine [cytosol] + L-carnitine [endoplasmic reticulum] -> (6Z,9Z,12Z,15Z,18Z)-tetracosapentaenoylcarnitine [endoplasmic reticulum] + L-carnitine [cytosol]
   Genes: SLC22A5 Closed in the default model.

93. MAR02892
   arachidonyl-carnitine [endoplasmic reticulum] + L-carnitine [cytosol] -> arachidonyl-carnitine [cytosol] + L-carnitine [endoplasmic reticulum]
   Genes: SLC22A5 Closed in the default model.

94. MAR02929, EC 2.3.1.7
   (6Z,9Z,12Z,15Z,18Z)-tetracosapentaenoyl-CoA + L-carnitine -> (6Z,9Z,12Z,15Z,18Z)-tetracosapentaenoylcarnitine + CoA  (endoplasmic reticulum)
   Genes: CRAT Closed in the default model.

95. MAR02931
   (6Z,9Z,12Z,15Z,18Z,21Z)-tetracosahexaenoylcarnitine [cytosol] + L-carnitine [endoplasmic reticulum] -> (6Z,9Z,12Z,15Z,18Z,21Z)-tetracosahexaenoylcarnitine [endoplasmic reticulum] + L-carnitine [cytosol]
   Genes: SLC22A5 Closed in the default model.

96. MAR02907
   L-carnitine [cytosol] + tricosanoylcarnitine [endoplasmic reticulum] -> L-carnitine [endoplasmic reticulum] + tricosanoylcarnitine [cytosol]
   Genes: SLC22A5 Closed in the default model.

97. MAR02932, EC 2.3.1.7
   (6Z,9Z,12Z,15Z,18Z,21Z)-tetracosahexaenoyl-CoA + L-carnitine -> (6Z,9Z,12Z,15Z,18Z,21Z)-tetracosahexaenoylcarnitine + CoA  (endoplasmic reticulum)
   Genes: CRAT Closed in the default model.

98. MAR02906, EC 2.3.1.21
   CoA + tricosanoylcarnitine -> L-carnitine + tricosanoyl-CoA  (cytosol)
   Genes: CPT1A or CPT1C or CPT1B Closed in the default model.

99. MAR02910
   L-carnitine [cytosol] + tetracosanoylcarnitine [endoplasmic reticulum] -> L-carnitine [endoplasmic reticulum] + tetracosanoylcarnitine [cytosol]
   Genes: SLC22A5 Closed in the default model.

100. MAR02909, EC 2.3.1.21
   CoA + tetracosanoylcarnitine -> L-carnitine + tetracosanoyl-CoA  (cytosol)
   Genes: CPT1A or CPT1C or CPT1B Closed in the default model.

101. MAR02912, EC 2.3.1.21
   (15Z)-tetracosenoyl-CoA + L-carnitine <-> (15Z)-tetracosenoylcarnitine + CoA  (cytosol)
   Genes: CPT1A or CPT1C or CPT1B

102. MAR02916
   hexacosanoylcarnitine [endoplasmic reticulum] + L-carnitine [cytosol] -> hexacosanoylcarnitine [cytosol] + L-carnitine [endoplasmic reticulum]
   Genes: SLC22A5 Closed in the default model.

103. MAR02915, EC 2.3.1.21
   CoA + hexacosanoylcarnitine -> hexacosanoyl-CoA + L-carnitine  (cytosol)
   Genes: CPT1A or CPT1C or CPT1B Closed in the default model.

104. MAR02919
   hexacosenoylcarnitine [endoplasmic reticulum] + L-carnitine [cytosol] -> hexacosenoylcarnitine [cytosol] + L-carnitine [endoplasmic reticulum]
   Genes: SLC22A5 Closed in the default model.

105. MAR02918, EC 2.3.1.21
   CoA + hexacosenoylcarnitine -> hexacosenoyl-CoA + L-carnitine  (cytosol)
   Genes: CPT1A or CPT1C or CPT1B Closed in the default model.

106. MAR02921, EC 2.3.1.21
   (9Z,12Z,15Z,18Z,21Z)-tetracosapentaenoyl-CoA + L-carnitine -> (9Z,12Z,15Z,18Z,21Z)-tetracosapentaenoylcarnitine + CoA  (cytosol)
   Genes: CPT1A or CPT1C or CPT1B Closed in the default model.

107. MAR02924, EC 2.3.1.21
   (9Z,12Z,15Z,18Z)-tetracosatetraenoyl-CoA + L-carnitine -> (9Z,12Z,15Z,18Z)-tetracosatetraenoylcarnitine + CoA  (cytosol)
   Genes: CPT1A or CPT1C or CPT1B Closed in the default model.

108. MAR02927, EC 2.3.1.21
   (6Z,9Z,12Z,15Z,18Z)-tetracosapentaenoyl-CoA + L-carnitine -> (6Z,9Z,12Z,15Z,18Z)-tetracosapentaenoylcarnitine + CoA  (cytosol)
   Genes: CPT1A or CPT1C or CPT1B Closed in the default model.

109. MAR02930, EC 2.3.1.21
   (6Z,9Z,12Z,15Z,18Z,21Z)-tetracosahexaenoyl-CoA + L-carnitine -> (6Z,9Z,12Z,15Z,18Z,21Z)-tetracosahexaenoylcarnitine + CoA  (cytosol)
   Genes: CPT1A or CPT1C or CPT1B Closed in the default model.

110. MAR02827, EC 2.3.1.7
   CoA + L-oleoylcarnitine -> L-carnitine + oleoyl-CoA  (endoplasmic reticulum)
   Genes: CRAT
   Evidence: PMID 1735445, 1988962, 2355017, 6361812, 7892212 Closed in the default model.

111. MAR02788, EC 2.3.1.7
   CoA + dodecanoylcarnitine -> lauroyl-CoA + L-carnitine  (endoplasmic reticulum)
   Genes: CRAT Closed in the default model.

112. MAR02790, EC 2.3.1.7
   CoA + tridecanoylcarnitine -> L-carnitine + tridecanoyl-CoA  (endoplasmic reticulum)
   Genes: CRAT Closed in the default model.

113. MAR02792, EC 2.3.1.7
   CoA + tetradecanoylcarnitine -> L-carnitine + myristoyl-CoA  (endoplasmic reticulum)
   Genes: CRAT Closed in the default model.

114. MAR02800, EC 2.3.1.7
   CoA + pentadecanoylcarnitine -> L-carnitine + pentadecanoyl-CoA  (endoplasmic reticulum)
   Genes: CRAT Closed in the default model.

115. MAR02803, EC 2.3.1.7
   CoA + L-palmitoylcarnitine -> L-carnitine + palmitoyl-CoA  (endoplasmic reticulum)
   Genes: CRAT
   Evidence: PMID 1735445, 1988962, 2355017, 6361812, 7892212, 7711730 Closed in the default model.

116. MAR02812, EC 2.3.1.7
   CoA + heptadecanoylcarnitine -> heptadecanoyl-CoA + L-carnitine  (endoplasmic reticulum)
   Genes: CRAT Closed in the default model.

117. MAR02819, EC 2.3.1.7
   CoA + stearoylcarnitine -> L-carnitine + stearoyl-CoA  (endoplasmic reticulum)
   Genes: CRAT Closed in the default model.

118. MAR02824, EC 2.3.1.7
   CoA + octadecenoylcarnitine(7) -> cis-vaccenoyl-CoA + L-carnitine  (endoplasmic reticulum)
   Genes: CRAT Closed in the default model.

119. MAR02836, EC 2.3.1.7
   CoA + nonadecanoylcarnitine -> L-carnitine + nonadecanoyl-CoA  (endoplasmic reticulum)
   Genes: CRAT Closed in the default model.

120. MAR02838, EC 2.3.1.7
   CoA + eicosanoylcarnitine -> eicosanoyl-CoA + L-carnitine  (endoplasmic reticulum)
   Genes: CRAT Closed in the default model.

121. MAR02850, EC 2.3.1.7
   CoA + heneicosanoylcarnitine -> heneicosanoyl-CoA + L-carnitine  (endoplasmic reticulum)
   Genes: CRAT Closed in the default model.

122. MAR02852, EC 2.3.1.7
   CoA + docosanoylcarnitine -> docosanoyl-CoA + L-carnitine  (endoplasmic reticulum)
   Genes: CRAT Closed in the default model.

123. MAR02859, EC 2.3.1.7
   CoA + octadecatrienoylcarnitine -> L-carnitine + linolenoyl-CoA  (endoplasmic reticulum)
   Genes: CRAT Closed in the default model.

124. MAR02882, EC 2.3.1.7
   CoA + linoleic-carnitine -> L-carnitine + linoleoyl-CoA  (endoplasmic reticulum)
   Genes: CRAT Closed in the default model.

125. MAR02886, EC 2.3.1.7
   CoA + gamma-linolenoylcarnitine -> gamma-linolenoyl-CoA + L-carnitine  (endoplasmic reticulum)
   Genes: CRAT Closed in the default model.

126. MAR02890, EC 2.3.1.7
   CoA + eicosatrienoylcarnitine -> dihomo-gamma-linolenoyl-CoA + L-carnitine  (endoplasmic reticulum)
   Genes: CRAT Closed in the default model.

127. MAR02894, EC 2.3.1.7
   arachidonyl-carnitine + CoA -> arachidonyl-CoA + L-carnitine  (endoplasmic reticulum)
   Genes: CRAT Closed in the default model.

128. MAR02908, EC 2.3.1.7
   CoA + tricosanoylcarnitine -> L-carnitine + tricosanoyl-CoA  (endoplasmic reticulum)
   Genes: CRAT Closed in the default model.

129. MAR02911, EC 2.3.1.7
   CoA + tetracosanoylcarnitine -> L-carnitine + tetracosanoyl-CoA  (endoplasmic reticulum)
   Genes: CRAT Closed in the default model.

130. MAR02917, EC 2.3.1.7
   CoA + hexacosanoylcarnitine -> hexacosanoyl-CoA + L-carnitine  (endoplasmic reticulum)
   Genes: CRAT Closed in the default model.

131. MAR02920, EC 2.3.1.7
   CoA + hexacosenoylcarnitine -> hexacosenoyl-CoA + L-carnitine  (endoplasmic reticulum)
   Genes: CRAT Closed in the default model.

Genes: SLC22A5, CRAT, SLC25A20, SLC25A29, CPT1A, CPT1C, CPT1B